4F10 (sirno/niche_expansion_data): genome-scale metabolic model of an organism or community that the file does not name
File 4F10.xml in the GitHub repository sirno/niche_expansion_data.
Description: This model was built with CarveMe version 1.2.2

The model has 2120 reactions, 1448 metabolites and 1040 genes. Metabolites by compartment: cytosol 988, periplasm 258, extracellular space 202.
The model file names no subsystems; reactions are grouped by the subsystem or pathway that their identifiers have in BiGG, VMH, KEGG or MetaCyc, so a group may be only a fragment of its pathway.

Subsystems (reactions, genes):
- Exchange and demand reactions: 198, 0
- Transport, Inner Membrane: 182, 138
- Glycerophospholipid metabolism: 150, 20
- Cofactor and Prosthetic Group Biosynthesis: 143, 116
- Cell Envelope Biosynthesis: 128, 47
- Alternate Carbon Metabolism: 118, 97
- Nucleotide Salvage Pathway: 108, 57
- Transport: 108, 117
- Transport, Outer Membrane Porin: 99, 5
- Membrane Lipid Metabolism: 61, 44
- Arginine and proline metabolism: 45, 35
- Oxidative Phosphorylation: 41, 44
- Inorganic Ion Transport and Metabolism: 37, 35
- Transport, Outer Membrane: 34, 10
- Murein Recycling: 30, 19
- Transport, extracellular: 29, 18
- Purine and Pyrimidine Biosynthesis: 22, 21
- Lipopolysaccharide Biosynthesis / Recycling: 22, 17
- Valine, leucine, and isoleucine metabolism: 21, 22
- Tyrosine, Tryptophan, and Phenylalanine Metabolism: 20, 27
- Reactions with no subsystem: 18, 15
- Glycolysis / Gluconeogenesis: 18, 29
- Nitrogen metabolism: 17, 17
- Lysine metabolism: 16, 11
- Methionine Metabolism: 16, 13
- Histidine metabolism: 16, 19
- Fatty Acid Metabolism: 16, 4
- Fatty acid synthesis: 15, 10
- PHAs Metabolism: 14, 2
- Pyruvate metabolism: 13, 17
- Glycine and Serine Metabolism: 13, 18
- Pentose phosphate pathway: 13, 14
- Aromatic Compounds Degradation, Toluene Pathway: 12, 3
- Amino acids and related molecules: 12, 9
- Threonine and Lysine Metabolism: 12, 14
- Murein Biosynthesis: 12, 9
- Aromatic Compounds Degradation, B Ketoadipate pathway: 11, 9
- Citric Acid Cycle: 11, 15
- Cysteine Metabolism: 11, 19
- Folate Metabolism: 11, 16
- Membrane Metabolism: 10, 3
- Carbohydrates and related molecules: 9, 3
- Energy Metabolism: 9, 5
- Aromatic Compound degradation: 7, 2
- Vitamins and Cofactor Biosynthesis: 7, 5
- Valine, leucine and isoleucine degradation: 7, 4
- Phosphate and sulfur: 7, 1
- 4 hydroxyphenylacetate catabolism: 6, 6
- Tyrosine metabolism: 6, 6
- Nucleotides and nucleic acids: 6, 7
- Butanoate metabolism: 6, 4
- Methylglyoxal Metabolism: 6, 7
- Lipids: 5, 8
- Alanine and Aspartate Metabolism: 5, 12
- Anaplerotic Reactions: 5, 7
- NAD Metabolism: 5, 3
- Nucleotides: 4, 4
- Amino Acid Metabolism: 4, 3
- Other Amino Acid Metabolism: 4, 4
- Central Metabolism: 4, 5
- Glutamate metabolism: 4, 10
- Glyoxylate and dicarboxylate metabolism: 4, 5
- Glycine, serine, alanine, and threonine metabolism: 4, 4
- Glycolysis: 3, 2
- Aromatic Acid Breakdown: 3, 2
- Fatty Acid Degradation: 3, 5
- Propanoate metabolism: 3, 4
- Nucleotide Metabolism: 3, 3
- TCA cycle: 3, 4
- Sulfur metabolism: 3, 3
- ATP-driven transport: 3, 9
- Glycine, serine and threonine metabolism: 3, 3
- Pyrimidine catabolism: 3, 3
- Polyprenyl Metabolism: 3, 2
- Fatty acid activation: 3, 4
- Fructose and mannose metabolism: 3, 2
- Starch and sucrose metabolism: 3, 0
- Glycerolipid metabolism: 2, 3
- Redox Metabolism: 2, 4
- Respiratory chain: 2, 1
- Alternate Carbon and Nitrogen source, Amines and Polyamines Metabolism: 2, 3
- Pyrimidine metabolism: 2, 2
- Riboflavin metabolism: 2, 3
- Wood Ljungadhl Pathway: 2, 1
- Membrane bioenergetics: 2, 1
- Galactose metabolism: 2, 0
- Glyoxylate Metabolism: 2, 2
- Glutathione metabolism: 2, 3
- Putative Transporters: 2, 0
- Oxidoreduction of electron transfer metabolites: 2, 3
- Biomass and maintenance functions: 2, 3
- Gluconeogenesis: 2, 2
- Respiration: 2, 2
- Benzoate degradation: 1, 2
- Urea cycle and metabolism of amino groups: 1, 1
- Alternate Carbon, Butanediol Metabolism: 1, 3
- Coenzymes and prosthetic groups: 1, 1
- Purine metabolism (De novo): 1, 2
- IMP Biosynthesis: 1, 3
- Stickland Reaction: 1, 1
- ROS Detoxification: 1, 1
- Cellulose Metabolism: 1, 0
- Methanogenesis: 1, 3
- Phenylacetyl-CoA pathway: 1, 3
- Methane metabolism: 1, 3
- Iron uptake and metabolism: 1, 1
- Photosynthesis: 1, 0
- Purine metabolism: 1, 1
- Hydrogen production: 1, 1
- Terpenoid backbone biosynthesis: 1, 1
- Fatty acid elongation: 1, 6
- Mannan Metabolism: 1, 0
- Inositol phosphate metabolism: 1, 2
- 1 2 Propanediol Catabolism: 1, 1
- Inositol Metabolism: 1, 1
- Other: 1, 0
- Nitrite metabolism: 1, 1
- ORN transport: 1, 3
- Phenylalanine metabolism: 1, 6
- Vitamin B6 metabolism: 1, 1
- Pyridoxine Metabolism: 1, 1
- Raffinose Metabolism: 1, 1
- Alternate Carbon source: 1, 1
- PEP-dependent transporter: 1, 1
- Secondary transporters: 1, 0
- Alanine, aspartate and glutamate metabolism: 1, 1
- SUCC transport: 1, 1
- FUM transport: 1, 0
- Cofactor and Prosthetic Group Metabolism: 1, 4
- Tryptophan metabolism: 1, 5
- UREA CYCLE: 1, 6
- Transport, ABC system: 1, 5

Biomass reaction Biomass reaction: 0.000215957 10-Formyltetrahydrofolate + 0.497466 L-Alanine + 0.000215957 S-Adenosyl-L-methionine + 0.286451 L-Arginine + 0.233442 L-Asparagine + 0.233442 L-Aspartate + 52.4155 ATP + 0.00504062 Calcium + 0.00504062 Chloride + 0.000557809 Coenzyme A + 9.68419e-05 Co2+ + 0.129292 CTP + 0.000686609 Cu2+ + 0.0886878 L-Cysteine + 0.0253397 DATP + 0.0261638 DCTP + 0.0261638 DGTP + 0.0253397 DTTP + 0.000215957 Flavin adenine dinucleotide oxidized + 0.00650293 Fe2+ + 0.00756142 Fe3+ + 0.254849 L-Glutamine + 0.254849 L-Glutamate + 0.59329 Glycine + 0.208303 GTP + 47.0666 H2O + 0.0917461 L-Histidine + 0.281354 L-Isoleucine + 0.189029 Potassium + 0.436303 L-Leucine + 0.332324 L-Lysine + 0.148832 L-Methionine + 0.00840103 Magnesium + 0.000215957 5,10-Methylenetetrahydrofolate + 0.000669178 Mn2+ + 9.68419e-05 Menaquinol 8 + 0.00177318 Nicotinamide adenine dinucleotide + 0.000432883 Nicotinamide adenine dinucleotide phosphate + 0.179414 L-Phenylalanine + 0.214074 L-Proline + 0.000215957 Pyridoxal 5'-phosphate + 0.000215957 Riboflavin + 0.208977 L-Serine + 0.004201 Sulfate + 0.000215957 5,6,7,8-Tetrahydrofolate + 0.000215957 Thiamine diphosphate + 0.245675 L-Threonine + 0.0550478 L-Tryptophan + 0.133541 L-Tyrosine + 0.0968419 Undecaprenyl-diphospho-N-acetylmuramoyl-(N-acetylglucosamine)-L-ala-D-glu-meso-2,6-diaminopimeloyl-D-ala-D-ala + 0.139553 UTP + 0.409798 L-Valine + 0.000330231 Zinc => 52.2462 ADP + 52.2462 H+ + 52.242 Phosphate + 0.749462 Diphosphate